One subsystem of Path2Models BMID000000141982, a genome-scale metabolic model of Wolinella succinogenes (strain ATCC 29543 / DSM 1740 / LMG 7466 / NCTC 11488 / FDC 602W): 20 reactions and 20 genes.
The model assigns no subsystems; reactions are grouped by the KEGG pathway of their KEGG reaction, so a group may be only a fragment of its pathway. Arrows are two-way because the pipeline did not curate directions.

- H2O + ectoine zwitterion <-> N(4)-acetyl-L-2,4-diaminobutyric acid zwitterion in the intracellular. Ectoine hydro-lyase (EC 4.2.1.108), encoded by WS0856.
- H(+) + CoA + N(4)-acetyl-L-2,4-diaminobutyric acid zwitterion <-> acetyl-CoA(4-) + L-2,4-diazaniumylbutyrate in the intracellular. L-2,4-diaminobutyrate acetyltransferase (EC 2.3.1.178), encoded by WS0854.
- 2-oxoglutarate + L-2,4-diazaniumylbutyrate <-> L-aspartate 4-semialdehyde + L-glutamate in the intracellular. L-2,4-diaminobutyrate:2-oxoglutarate 4-aminotransferase (EC 2.6.1.-, 2.6.1.76), encoded by WS0855.
- H(+) + 4-phosphonato-L-aspartic acid(2-) + NADPH <-> L-aspartate 4-semialdehyde + NADP(+) + phosphate in the intracellular. L-Aspartate-4-semialdehyde:NADP+ oxidoreductase (phosphorylating) (EC 1.2.1.11), encoded by WS0368.
- H(+) + NADH(2-) + L-aspartate 4-semialdehyde <-> L-homoserine zwitterion + NAD(+) in the intracellular. L-Homoserine:NAD+ oxidoreductase (EC 1.1.1.3), encoded by WS0450.
- H(+) + O-phosphonato-L-homoserine(2-) + ADP <-> ATP + L-homoserine zwitterion in the intracellular. ATP:L-homoserine O-phosphotransferase (EC 2.7.1.39), encoded by WS2015.
- H(+) + L-aspartate 4-semialdehyde + NADPH <-> L-homoserine zwitterion + NADP(+) in the intracellular. L-homoserine:NADP+ oxidoreductase (EC 1.1.1.3), encoded by WS0450.
- H(+) + NADH(2-) + 3-phospho-hydroxypyruvate <-> 3-phospho-D-glycerate + NAD(+) in the intracellular. 3-Phospho-D-glycerate:NAD+ 2-oxidoreductase (EC 1.1.1.95), encoded by WS1313.
- 3-phospho-D-glycerate <-> 2-phospho-D-glycerate in the intracellular. 2-Phospho-D-glycerate 2,3-phosphomutase (EC 5.4.2.1, 5.4.2.4), encoded by WS2039.
- ATP + L-aspartate(1-) <-> 4-phosphonato-L-aspartic acid(2-) + ADP in the intracellular. ATP:L-aspartate 4-phosphotransferase (EC 2.7.2.4), encoded by WS1729.
- H2O + O-phospho-L-serine <-> L-serine + phosphate in the intracellular. O-phospho-L-serine phosphohydrolase (EC 3.1.3.2, 3.1.3.26, 3.1.3.3, 3.1.3.8), encoded by WS2081.
- (6R)-5,10-methylenetetrahydrofolate + H2O + glycine <-> L-serine + (6S)-5,6,7,8-tetrahydrofolate in the intracellular. 5,10-Methylenetetrahydrofolate:glycine hydroxymethyltransferase (EC 2.1.2.1), encoded by WS0085.
- NH4(+) + pyruvate <-> L-serine in the intracellular. L-serine ammonia-lyase (EC 4.2.1.13, 4.3.1.15, 4.3.1.17, 4.3.1.19), encoded by WS0132.
- H(+) + CMP + 3-sn-phosphatidyl-L-serine <-> a CDP-diacylglycerol + L-serine in the intracellular. CDP-diacylglycerol:L-serine 3-phosphatidyltransferase (EC 2.7.8.8), encoded by WS0623.
- H2O + D-glyceraldehyde 3-phosphate + L-tryptophan zwitterion <-> L-serine + (1S,2R)-1-C-(indol-3-yl)glycerol 3-phosphate(2-) in the intracellular. L-serine hydro-lyase [adding 1-C-(indol-3-yl)glycerol 3-phosphate; L-tryptophan and glyceraldehyde-3-phosphate-forming] (EC 4.2.1.20), encoded by WS0719 or WS1351 or WS1827.
- L-serine + glyoxylate <-> glycine + 3-hydroxypyruvate in the intracellular. L-Serine:glyoxylate aminotransferase (EC 2.6.1.45), encoded by WS0085.
- NH4(+) + dihydrolipoylprotein + (6R)-5,10-methylenetetrahydrofolate <-> (6S)-5,6,7,8-tetrahydrofolate + S(8)-aminomethyldihydrolipoylprotein in the intracellular. S-aminomethyldihydrolipoylprotein:(6S)-tetrahydrofolate aminomethyltransferase (ammonia-forming) (EC 2.1.2.10), encoded by WS0085.
- NH4(+) + 2-oxobutanoate <-> L-threonine zwitterion in the intracellular. L-threonine ammonia-lyase (2-oxobutanoate-forming) (EC 4.3.1.19), encoded by WS0132.
- O-phosphonato-L-homoserine(2-) + H2O <-> L-threonine zwitterion + phosphate in the intracellular. O-phospho-L-homoserine phosphate-lyase (adding water;L-threonine-forming) (EC 4.2.3.1, 4.2.99.2), encoded by WS2110.
- homocysteine zwitterion + betaine <-> N,N-dimethylglycine zwitterion + L-methionine zwitterion in the intracellular. Trimethylaminoacetate:L-homosysteine S-methyltransferase (EC 2.1.1.5), encoded by WS0269 or WS1234 or WS1831.

Subsystem: Glycine, serine and threonine metabolism